MJR8396C (wtscott31/megasphaera-mjr8396c-gem): sulfite oxidation III
Organism: an organism or community that the file does not name
3 reactions and 3 genes.

1. ATP:sulfate adenylyltransferase (rxn00379_c0), EC 2.7.7.4
   ATP + Sulfate ⇌ PPi + APS  (cytosol)
   Genes: KQ958205_1_12 and KQ958205_1_13

2. AMP,sulfite:acceptor oxidoreductase (adenosine-5'-phosphosulfate-forming) (rxn11934_c0), EC 1.8.99.2
   APS + FADH2 → 2 H+ + AMP + FAD + Sulfite  (cytosol)
   Genes: KQ958205_1_10

3. ATP:selenate adenylyltransferase (rxn03373_c0), EC 2.7.7.4
   ATP + Selenate → PPi + H+ + Adenylylselenate  (cytosol)
   Genes: KQ958205_1_12 and KQ958205_1_13